Model Exported from COBRA Toolbox (emilpaulitz/PCM): Water-water cycle (part 3 of 5)
Organism: an organism or community that the file does not name
179 reactions and 55 genes.

79. Mehler reaction, oxygen reduction from PSI, EC 1.97.1.12
   O2, oxygen + Reduced ferredoxin + 0.0144818 prot_G00011 + 0.00908125 prot_G00060 + 0.00779213 prot_G00239 + 0.0133628 prot_G00264 + 0.0101866 prot_G00285 + 0.00905254 prot_G00350 + 0.0110078 prot_G00480 + 0.00888745 prot_G01077 + 0.0137037 prot_G01206 + 0.0110085 prot_G01556 + 0.028108 prot_G01610 + 0.0500043 prot_G01649 + 0.00296727 prot_P56768 + 0.00359532 prot_P56769 + 0.00648722 prot_P62090 → Oxidized ferredoxin + Superoxide  (chloroplast)
   Genes: ATKyr_1_CG10420 and ATKyr_1_CG10440 and ATKyr_1_1G12040 and ATKyr_1_1G17200 and ATKyr_1_1G37080 and ATKyr_1_1G37990 and ATKyr_1_1G47750 and ATKyr_1_1G51000 and ATKyr_1_2G47170 and ATKyr_1_4G19940 and ATKyr_1_4G36100 and ATKyr_1_5G62610 and AtCg00510 and AtCg00630 and AtCg01060

80. photosystem I, EC 1.97.1.12
   Oxidized ferredoxin + Photon + Reduced plastocyanin + 0.0144818 prot_G00011 + 0.00908125 prot_G00060 + 0.00779213 prot_G00239 + 0.0133628 prot_G00264 + 0.0101866 prot_G00285 + 0.00905254 prot_G00350 + 0.0110078 prot_G00480 + 0.00888745 prot_G01077 + 0.0137037 prot_G01206 + 0.0110085 prot_G01556 + 0.028108 prot_G01610 + 0.0500043 prot_G01649 + 0.00296727 prot_P56768 + 0.00359532 prot_P56769 + 0.00648722 prot_P62090 → Reduced ferredoxin + Oxidized plastocyanin  (chloroplast)
   Genes: ATKyr_1_CG10420 and ATKyr_1_CG10440 and ATKyr_1_1G12040 and ATKyr_1_1G17200 and ATKyr_1_1G37080 and ATKyr_1_1G37990 and ATKyr_1_1G47750 and ATKyr_1_1G51000 and ATKyr_1_2G47170 and ATKyr_1_4G19940 and ATKyr_1_4G36100 and ATKyr_1_5G62610 and AtCg00510 and AtCg00630 and AtCg01060

81. Mehler reaction, oxygen reduction from PSI, EC 1.97.1.12
   O2, oxygen + Reduced ferredoxin + 0.0144818 prot_G00011 + 0.00908125 prot_G00060 + 0.00779213 prot_G00239 + 0.0133628 prot_G00264 + 0.0101866 prot_G00285 + 0.00905254 prot_G00350 + 0.0110078 prot_G00480 + 0.00888745 prot_G01077 + 0.0137037 prot_G01206 + 0.0110085 prot_G01556 + 0.0496691 prot_G01612 + 0.0500043 prot_G01649 + 0.00296727 prot_P56768 + 0.00359532 prot_P56769 + 0.00648722 prot_P62090 → Oxidized ferredoxin + Superoxide  (chloroplast)
   Genes: ATKyr_1_CG10320 and ATKyr_1_CG10440 and ATKyr_1_1G12040 and ATKyr_1_1G17200 and ATKyr_1_1G37080 and ATKyr_1_1G37990 and ATKyr_1_1G47750 and ATKyr_1_1G51000 and ATKyr_1_2G47170 and ATKyr_1_4G19940 and ATKyr_1_4G36100 and ATKyr_1_5G62610 and AtCg00510 and AtCg00630 and AtCg01060

82. photosystem I, EC 1.97.1.12
   Oxidized ferredoxin + Photon + Reduced plastocyanin + 0.0144818 prot_G00011 + 0.00908125 prot_G00060 + 0.00779213 prot_G00239 + 0.0133628 prot_G00264 + 0.0101866 prot_G00285 + 0.00905254 prot_G00350 + 0.0110078 prot_G00480 + 0.00888745 prot_G01077 + 0.0137037 prot_G01206 + 0.0110085 prot_G01556 + 0.0496691 prot_G01612 + 0.0500043 prot_G01649 + 0.00296727 prot_P56768 + 0.00359532 prot_P56769 + 0.00648722 prot_P62090 → Reduced ferredoxin + Oxidized plastocyanin  (chloroplast)
   Genes: ATKyr_1_CG10320 and ATKyr_1_CG10440 and ATKyr_1_1G12040 and ATKyr_1_1G17200 and ATKyr_1_1G37080 and ATKyr_1_1G37990 and ATKyr_1_1G47750 and ATKyr_1_1G51000 and ATKyr_1_2G47170 and ATKyr_1_4G19940 and ATKyr_1_4G36100 and ATKyr_1_5G62610 and AtCg00510 and AtCg00630 and AtCg01060

83. Mehler reaction, oxygen reduction from PSI, EC 1.97.1.12
   O2, oxygen + Reduced ferredoxin + 0.0144818 prot_G00011 + 0.00908125 prot_G00060 + 0.00779213 prot_G00239 + 0.0133628 prot_G00264 + 0.0101866 prot_G00285 + 0.00905254 prot_G00350 + 0.0110078 prot_G00480 + 0.00888745 prot_G01077 + 0.0137037 prot_G01206 + 0.0110085 prot_G01556 + 0.028108 prot_G01610 + 0.0500043 prot_G01652 + 0.00296727 prot_P56768 + 0.00359532 prot_P56769 + 0.00648722 prot_P62090 → Oxidized ferredoxin + Superoxide  (chloroplast)
   Genes: ATKyr_1_CG10330 and ATKyr_1_CG10420 and ATKyr_1_1G12040 and ATKyr_1_1G17200 and ATKyr_1_1G37080 and ATKyr_1_1G37990 and ATKyr_1_1G47750 and ATKyr_1_1G51000 and ATKyr_1_2G47170 and ATKyr_1_4G19940 and ATKyr_1_4G36100 and ATKyr_1_5G62610 and AtCg00510 and AtCg00630 and AtCg01060

84. photosystem I, EC 1.97.1.12
   Oxidized ferredoxin + Photon + Reduced plastocyanin + 0.0144818 prot_G00011 + 0.00908125 prot_G00060 + 0.00779213 prot_G00239 + 0.0133628 prot_G00264 + 0.0101866 prot_G00285 + 0.00905254 prot_G00350 + 0.0110078 prot_G00480 + 0.00888745 prot_G01077 + 0.0137037 prot_G01206 + 0.0110085 prot_G01556 + 0.028108 prot_G01610 + 0.0500043 prot_G01652 + 0.00296727 prot_P56768 + 0.00359532 prot_P56769 + 0.00648722 prot_P62090 → Reduced ferredoxin + Oxidized plastocyanin  (chloroplast)
   Genes: ATKyr_1_CG10330 and ATKyr_1_CG10420 and ATKyr_1_1G12040 and ATKyr_1_1G17200 and ATKyr_1_1G37080 and ATKyr_1_1G37990 and ATKyr_1_1G47750 and ATKyr_1_1G51000 and ATKyr_1_2G47170 and ATKyr_1_4G19940 and ATKyr_1_4G36100 and ATKyr_1_5G62610 and AtCg00510 and AtCg00630 and AtCg01060

85. Mehler reaction, oxygen reduction from PSI, EC 1.97.1.12
   O2, oxygen + Reduced ferredoxin + 0.0144818 prot_G00011 + 0.00908125 prot_G00060 + 0.00779213 prot_G00239 + 0.0133628 prot_G00264 + 0.0101866 prot_G00285 + 0.00905254 prot_G00350 + 0.0110078 prot_G00480 + 0.00888745 prot_G01077 + 0.0137037 prot_G01206 + 0.0110085 prot_G01556 + 0.0496691 prot_G01612 + 0.0500043 prot_G01652 + 0.00296727 prot_P56768 + 0.00359532 prot_P56769 + 0.00648722 prot_P62090 → Oxidized ferredoxin + Superoxide  (chloroplast)
   Genes: ATKyr_1_CG10320 and ATKyr_1_CG10330 and ATKyr_1_1G12040 and ATKyr_1_1G17200 and ATKyr_1_1G37080 and ATKyr_1_1G37990 and ATKyr_1_1G47750 and ATKyr_1_1G51000 and ATKyr_1_2G47170 and ATKyr_1_4G19940 and ATKyr_1_4G36100 and ATKyr_1_5G62610 and AtCg00510 and AtCg00630 and AtCg01060

86. photosystem I, EC 1.97.1.12
   Oxidized ferredoxin + Photon + Reduced plastocyanin + 0.0144818 prot_G00011 + 0.00908125 prot_G00060 + 0.00779213 prot_G00239 + 0.0133628 prot_G00264 + 0.0101866 prot_G00285 + 0.00905254 prot_G00350 + 0.0110078 prot_G00480 + 0.00888745 prot_G01077 + 0.0137037 prot_G01206 + 0.0110085 prot_G01556 + 0.0496691 prot_G01612 + 0.0500043 prot_G01652 + 0.00296727 prot_P56768 + 0.00359532 prot_P56769 + 0.00648722 prot_P62090 → Reduced ferredoxin + Oxidized plastocyanin  (chloroplast)
   Genes: ATKyr_1_CG10320 and ATKyr_1_CG10330 and ATKyr_1_1G12040 and ATKyr_1_1G17200 and ATKyr_1_1G37080 and ATKyr_1_1G37990 and ATKyr_1_1G47750 and ATKyr_1_1G51000 and ATKyr_1_2G47170 and ATKyr_1_4G19940 and ATKyr_1_4G36100 and ATKyr_1_5G62610 and AtCg00510 and AtCg00630 and AtCg01060

87. Mehler reaction, oxygen reduction from PSI, EC 1.97.1.12
   O2, oxygen + Reduced ferredoxin + 0.0144818 prot_G00011 + 0.00908125 prot_G00060 + 0.00779213 prot_G00239 + 0.0133628 prot_G00264 + 0.0101866 prot_G00285 + 0.00905254 prot_G00350 + 0.0110078 prot_G00480 + 0.00888745 prot_G01077 + 0.0137037 prot_G01206 + 0.0110085 prot_G01556 + 0.0461929 prot_G01599 + 0.0500043 prot_G01649 + 0.00296727 prot_P56768 + 0.00359532 prot_P56769 + 0.00648722 prot_P62090 → Oxidized ferredoxin + Superoxide  (chloroplast)
   Genes: ATKyr_1_CG10210 and ATKyr_1_CG10440 and ATKyr_1_1G12040 and ATKyr_1_1G17200 and ATKyr_1_1G37080 and ATKyr_1_1G37990 and ATKyr_1_1G47750 and ATKyr_1_1G51000 and ATKyr_1_2G47170 and ATKyr_1_4G19940 and ATKyr_1_4G36100 and ATKyr_1_5G62610 and AtCg00510 and AtCg00630 and AtCg01060

88. photosystem I, EC 1.97.1.12
   Oxidized ferredoxin + Photon + Reduced plastocyanin + 0.0144818 prot_G00011 + 0.00908125 prot_G00060 + 0.00779213 prot_G00239 + 0.0133628 prot_G00264 + 0.0101866 prot_G00285 + 0.00905254 prot_G00350 + 0.0110078 prot_G00480 + 0.00888745 prot_G01077 + 0.0137037 prot_G01206 + 0.0110085 prot_G01556 + 0.0461929 prot_G01599 + 0.0500043 prot_G01649 + 0.00296727 prot_P56768 + 0.00359532 prot_P56769 + 0.00648722 prot_P62090 → Reduced ferredoxin + Oxidized plastocyanin  (chloroplast)
   Genes: ATKyr_1_CG10210 and ATKyr_1_CG10440 and ATKyr_1_1G12040 and ATKyr_1_1G17200 and ATKyr_1_1G37080 and ATKyr_1_1G37990 and ATKyr_1_1G47750 and ATKyr_1_1G51000 and ATKyr_1_2G47170 and ATKyr_1_4G19940 and ATKyr_1_4G36100 and ATKyr_1_5G62610 and AtCg00510 and AtCg00630 and AtCg01060

89. Mehler reaction, oxygen reduction from PSI, EC 1.97.1.12
   O2, oxygen + Reduced ferredoxin + 0.0144818 prot_G00011 + 0.00779213 prot_G00239 + 0.0101866 prot_G00285 + 0.00905254 prot_G00350 + 0.0110078 prot_G00480 + 0.00904034 prot_G00951 + 0.01352 prot_G01022 + 0.00888745 prot_G01077 + 0.0137037 prot_G01206 + 0.0110085 prot_G01556 + 0.028108 prot_G01610 + 0.0293856 prot_G01650 + 0.00296727 prot_P56768 + 0.00359532 prot_P56769 + 0.00648722 prot_P62090 → Oxidized ferredoxin + Superoxide  (chloroplast)
   Genes: ATKyr_1_CG10220 and ATKyr_1_CG10420 and ATKyr_1_1G17200 and ATKyr_1_1G37080 and ATKyr_1_1G37990 and ATKyr_1_1G51000 and ATKyr_1_2G47170 and ATKyr_1_3G25330 and ATKyr_1_4G13240 and ATKyr_1_4G19940 and ATKyr_1_4G36100 and ATKyr_1_5G62610 and AtCg00510 and AtCg00630 and AtCg01060

90. photosystem I, EC 1.97.1.12
   Oxidized ferredoxin + Photon + Reduced plastocyanin + 0.0144818 prot_G00011 + 0.00779213 prot_G00239 + 0.0101866 prot_G00285 + 0.00905254 prot_G00350 + 0.0110078 prot_G00480 + 0.00904034 prot_G00951 + 0.01352 prot_G01022 + 0.00888745 prot_G01077 + 0.0137037 prot_G01206 + 0.0110085 prot_G01556 + 0.028108 prot_G01610 + 0.0293856 prot_G01650 + 0.00296727 prot_P56768 + 0.00359532 prot_P56769 + 0.00648722 prot_P62090 → Reduced ferredoxin + Oxidized plastocyanin  (chloroplast)
   Genes: ATKyr_1_CG10220 and ATKyr_1_CG10420 and ATKyr_1_1G17200 and ATKyr_1_1G37080 and ATKyr_1_1G37990 and ATKyr_1_1G51000 and ATKyr_1_2G47170 and ATKyr_1_3G25330 and ATKyr_1_4G13240 and ATKyr_1_4G19940 and ATKyr_1_4G36100 and ATKyr_1_5G62610 and AtCg00510 and AtCg00630 and AtCg01060

91. Mehler reaction, oxygen reduction from PSI, EC 1.97.1.12
   O2, oxygen + Reduced ferredoxin + 0.0144818 prot_G00011 + 0.00908125 prot_G00060 + 0.00779213 prot_G00239 + 0.0133628 prot_G00264 + 0.0101866 prot_G00285 + 0.00905254 prot_G00350 + 0.0110078 prot_G00480 + 0.00888745 prot_G01077 + 0.0137037 prot_G01206 + 0.0110085 prot_G01556 + 0.028108 prot_G01610 + 0.0293856 prot_G01650 + 0.00296727 prot_P56768 + 0.00359532 prot_P56769 + 0.00648722 prot_P62090 → Oxidized ferredoxin + Superoxide  (chloroplast)
   Genes: ATKyr_1_CG10220 and ATKyr_1_CG10420 and ATKyr_1_1G12040 and ATKyr_1_1G17200 and ATKyr_1_1G37080 and ATKyr_1_1G37990 and ATKyr_1_1G47750 and ATKyr_1_1G51000 and ATKyr_1_2G47170 and ATKyr_1_4G19940 and ATKyr_1_4G36100 and ATKyr_1_5G62610 and AtCg00510 and AtCg00630 and AtCg01060

92. photosystem I, EC 1.97.1.12
   Oxidized ferredoxin + Photon + Reduced plastocyanin + 0.0144818 prot_G00011 + 0.00908125 prot_G00060 + 0.00779213 prot_G00239 + 0.0133628 prot_G00264 + 0.0101866 prot_G00285 + 0.00905254 prot_G00350 + 0.0110078 prot_G00480 + 0.00888745 prot_G01077 + 0.0137037 prot_G01206 + 0.0110085 prot_G01556 + 0.028108 prot_G01610 + 0.0293856 prot_G01650 + 0.00296727 prot_P56768 + 0.00359532 prot_P56769 + 0.00648722 prot_P62090 → Reduced ferredoxin + Oxidized plastocyanin  (chloroplast)
   Genes: ATKyr_1_CG10220 and ATKyr_1_CG10420 and ATKyr_1_1G12040 and ATKyr_1_1G17200 and ATKyr_1_1G37080 and ATKyr_1_1G37990 and ATKyr_1_1G47750 and ATKyr_1_1G51000 and ATKyr_1_2G47170 and ATKyr_1_4G19940 and ATKyr_1_4G36100 and ATKyr_1_5G62610 and AtCg00510 and AtCg00630 and AtCg01060

93. Mehler reaction, oxygen reduction from PSI, EC 1.97.1.12
   O2, oxygen + Reduced ferredoxin + 0.0144818 prot_G00011 + 0.00908125 prot_G00060 + 0.00779213 prot_G00239 + 0.0133628 prot_G00264 + 0.0101866 prot_G00285 + 0.00905254 prot_G00350 + 0.0110078 prot_G00480 + 0.00888745 prot_G01077 + 0.0137037 prot_G01206 + 0.0110085 prot_G01556 + 0.0496691 prot_G01612 + 0.0293856 prot_G01650 + 0.00296727 prot_P56768 + 0.00359532 prot_P56769 + 0.00648722 prot_P62090 → Oxidized ferredoxin + Superoxide  (chloroplast)
   Genes: ATKyr_1_CG10220 and ATKyr_1_CG10320 and ATKyr_1_1G12040 and ATKyr_1_1G17200 and ATKyr_1_1G37080 and ATKyr_1_1G37990 and ATKyr_1_1G47750 and ATKyr_1_1G51000 and ATKyr_1_2G47170 and ATKyr_1_4G19940 and ATKyr_1_4G36100 and ATKyr_1_5G62610 and AtCg00510 and AtCg00630 and AtCg01060

94. photosystem I, EC 1.97.1.12
   Oxidized ferredoxin + Photon + Reduced plastocyanin + 0.0144818 prot_G00011 + 0.00908125 prot_G00060 + 0.00779213 prot_G00239 + 0.0133628 prot_G00264 + 0.0101866 prot_G00285 + 0.00905254 prot_G00350 + 0.0110078 prot_G00480 + 0.00888745 prot_G01077 + 0.0137037 prot_G01206 + 0.0110085 prot_G01556 + 0.0496691 prot_G01612 + 0.0293856 prot_G01650 + 0.00296727 prot_P56768 + 0.00359532 prot_P56769 + 0.00648722 prot_P62090 → Reduced ferredoxin + Oxidized plastocyanin  (chloroplast)
   Genes: ATKyr_1_CG10220 and ATKyr_1_CG10320 and ATKyr_1_1G12040 and ATKyr_1_1G17200 and ATKyr_1_1G37080 and ATKyr_1_1G37990 and ATKyr_1_1G47750 and ATKyr_1_1G51000 and ATKyr_1_2G47170 and ATKyr_1_4G19940 and ATKyr_1_4G36100 and ATKyr_1_5G62610 and AtCg00510 and AtCg00630 and AtCg01060

95. Mehler reaction, oxygen reduction from PSI, EC 1.97.1.12
   O2, oxygen + Reduced ferredoxin + 0.0144818 prot_G00011 + 0.00908125 prot_G00060 + 0.00779213 prot_G00239 + 0.0133628 prot_G00264 + 0.0101866 prot_G00285 + 0.00905254 prot_G00350 + 0.0110078 prot_G00480 + 0.00888745 prot_G01077 + 0.0137037 prot_G01206 + 0.0110085 prot_G01556 + 0.0461929 prot_G01599 + 0.0500043 prot_G01652 + 0.00296727 prot_P56768 + 0.00359532 prot_P56769 + 0.00648722 prot_P62090 → Oxidized ferredoxin + Superoxide  (chloroplast)
   Genes: ATKyr_1_CG10210 and ATKyr_1_CG10330 and ATKyr_1_1G12040 and ATKyr_1_1G17200 and ATKyr_1_1G37080 and ATKyr_1_1G37990 and ATKyr_1_1G47750 and ATKyr_1_1G51000 and ATKyr_1_2G47170 and ATKyr_1_4G19940 and ATKyr_1_4G36100 and ATKyr_1_5G62610 and AtCg00510 and AtCg00630 and AtCg01060

96. photosystem I, EC 1.97.1.12
   Oxidized ferredoxin + Photon + Reduced plastocyanin + 0.0144818 prot_G00011 + 0.00908125 prot_G00060 + 0.00779213 prot_G00239 + 0.0133628 prot_G00264 + 0.0101866 prot_G00285 + 0.00905254 prot_G00350 + 0.0110078 prot_G00480 + 0.00888745 prot_G01077 + 0.0137037 prot_G01206 + 0.0110085 prot_G01556 + 0.0461929 prot_G01599 + 0.0500043 prot_G01652 + 0.00296727 prot_P56768 + 0.00359532 prot_P56769 + 0.00648722 prot_P62090 → Reduced ferredoxin + Oxidized plastocyanin  (chloroplast)
   Genes: ATKyr_1_CG10210 and ATKyr_1_CG10330 and ATKyr_1_1G12040 and ATKyr_1_1G17200 and ATKyr_1_1G37080 and ATKyr_1_1G37990 and ATKyr_1_1G47750 and ATKyr_1_1G51000 and ATKyr_1_2G47170 and ATKyr_1_4G19940 and ATKyr_1_4G36100 and ATKyr_1_5G62610 and AtCg00510 and AtCg00630 and AtCg01060

97. Mehler reaction, oxygen reduction from PSI, EC 1.97.1.12
   O2, oxygen + Reduced ferredoxin + 0.0144818 prot_G00011 + 0.00908125 prot_G00060 + 0.00779213 prot_G00239 + 0.0133628 prot_G00264 + 0.0101866 prot_G00285 + 0.00905254 prot_G00350 + 0.0110078 prot_G00480 + 0.00888745 prot_G01077 + 0.0137037 prot_G01206 + 0.0110085 prot_G01556 + 0.0461929 prot_G01599 + 0.0293856 prot_G01650 + 0.00296727 prot_P56768 + 0.00359532 prot_P56769 + 0.00648722 prot_P62090 → Oxidized ferredoxin + Superoxide  (chloroplast)
   Genes: ATKyr_1_CG10210 and ATKyr_1_CG10220 and ATKyr_1_1G12040 and ATKyr_1_1G17200 and ATKyr_1_1G37080 and ATKyr_1_1G37990 and ATKyr_1_1G47750 and ATKyr_1_1G51000 and ATKyr_1_2G47170 and ATKyr_1_4G19940 and ATKyr_1_4G36100 and ATKyr_1_5G62610 and AtCg00510 and AtCg00630 and AtCg01060

98. photosystem I, EC 1.97.1.12
   Oxidized ferredoxin + Photon + Reduced plastocyanin + 0.0144818 prot_G00011 + 0.00908125 prot_G00060 + 0.00779213 prot_G00239 + 0.0133628 prot_G00264 + 0.0101866 prot_G00285 + 0.00905254 prot_G00350 + 0.0110078 prot_G00480 + 0.00888745 prot_G01077 + 0.0137037 prot_G01206 + 0.0110085 prot_G01556 + 0.0461929 prot_G01599 + 0.0293856 prot_G01650 + 0.00296727 prot_P56768 + 0.00359532 prot_P56769 + 0.00648722 prot_P62090 → Reduced ferredoxin + Oxidized plastocyanin  (chloroplast)
   Genes: ATKyr_1_CG10210 and ATKyr_1_CG10220 and ATKyr_1_1G12040 and ATKyr_1_1G17200 and ATKyr_1_1G37080 and ATKyr_1_1G37990 and ATKyr_1_1G47750 and ATKyr_1_1G51000 and ATKyr_1_2G47170 and ATKyr_1_4G19940 and ATKyr_1_4G36100 and ATKyr_1_5G62610 and AtCg00510 and AtCg00630 and AtCg01060

99. Mehler reaction, oxygen reduction from PSI, EC 1.97.1.12
   O2, oxygen + Reduced ferredoxin + 0.0144818 prot_G00011 + 0.00779213 prot_G00239 + 0.0133628 prot_G00264 + 0.0101866 prot_G00285 + 0.00905254 prot_G00350 + 0.0110078 prot_G00480 + 0.00900086 prot_G00549 + 0.00904034 prot_G00951 + 0.0137037 prot_G01206 + 0.0110085 prot_G01556 + 0.028108 prot_G01610 + 0.0500043 prot_G01649 + 0.00296727 prot_P56768 + 0.00359532 prot_P56769 + 0.00648722 prot_P62090 → Oxidized ferredoxin + Superoxide  (chloroplast)
   Genes: ATKyr_1_CG10420 and ATKyr_1_CG10440 and ATKyr_1_1G12040 and ATKyr_1_1G17200 and ATKyr_1_1G37080 and ATKyr_1_1G37990 and ATKyr_1_1G51000 and ATKyr_1_2G21530 and ATKyr_1_2G47170 and ATKyr_1_3G25330 and ATKyr_1_4G19940 and ATKyr_1_5G62610 and AtCg00510 and AtCg00630 and AtCg01060

100. photosystem I, EC 1.97.1.12
   Oxidized ferredoxin + Photon + Reduced plastocyanin + 0.0144818 prot_G00011 + 0.00779213 prot_G00239 + 0.0133628 prot_G00264 + 0.0101866 prot_G00285 + 0.00905254 prot_G00350 + 0.0110078 prot_G00480 + 0.00900086 prot_G00549 + 0.00904034 prot_G00951 + 0.0137037 prot_G01206 + 0.0110085 prot_G01556 + 0.028108 prot_G01610 + 0.0500043 prot_G01649 + 0.00296727 prot_P56768 + 0.00359532 prot_P56769 + 0.00648722 prot_P62090 → Reduced ferredoxin + Oxidized plastocyanin  (chloroplast)
   Genes: ATKyr_1_CG10420 and ATKyr_1_CG10440 and ATKyr_1_1G12040 and ATKyr_1_1G17200 and ATKyr_1_1G37080 and ATKyr_1_1G37990 and ATKyr_1_1G51000 and ATKyr_1_2G21530 and ATKyr_1_2G47170 and ATKyr_1_3G25330 and ATKyr_1_4G19940 and ATKyr_1_5G62610 and AtCg00510 and AtCg00630 and AtCg01060

101. Mehler reaction, oxygen reduction from PSI, EC 1.97.1.12
   O2, oxygen + Reduced ferredoxin + 0.0144818 prot_G00011 + 0.00779213 prot_G00239 + 0.0133628 prot_G00264 + 0.0101866 prot_G00285 + 0.00905254 prot_G00350 + 0.0110078 prot_G00480 + 0.00900086 prot_G00549 + 0.00904034 prot_G00951 + 0.0137037 prot_G01206 + 0.0110085 prot_G01556 + 0.0496691 prot_G01612 + 0.0500043 prot_G01649 + 0.00296727 prot_P56768 + 0.00359532 prot_P56769 + 0.00648722 prot_P62090 → Oxidized ferredoxin + Superoxide  (chloroplast)
   Genes: ATKyr_1_CG10320 and ATKyr_1_CG10440 and ATKyr_1_1G12040 and ATKyr_1_1G17200 and ATKyr_1_1G37080 and ATKyr_1_1G37990 and ATKyr_1_1G51000 and ATKyr_1_2G21530 and ATKyr_1_2G47170 and ATKyr_1_3G25330 and ATKyr_1_4G19940 and ATKyr_1_5G62610 and AtCg00510 and AtCg00630 and AtCg01060

102. photosystem I, EC 1.97.1.12
   Oxidized ferredoxin + Photon + Reduced plastocyanin + 0.0144818 prot_G00011 + 0.00779213 prot_G00239 + 0.0133628 prot_G00264 + 0.0101866 prot_G00285 + 0.00905254 prot_G00350 + 0.0110078 prot_G00480 + 0.00900086 prot_G00549 + 0.00904034 prot_G00951 + 0.0137037 prot_G01206 + 0.0110085 prot_G01556 + 0.0496691 prot_G01612 + 0.0500043 prot_G01649 + 0.00296727 prot_P56768 + 0.00359532 prot_P56769 + 0.00648722 prot_P62090 → Reduced ferredoxin + Oxidized plastocyanin  (chloroplast)
   Genes: ATKyr_1_CG10320 and ATKyr_1_CG10440 and ATKyr_1_1G12040 and ATKyr_1_1G17200 and ATKyr_1_1G37080 and ATKyr_1_1G37990 and ATKyr_1_1G51000 and ATKyr_1_2G21530 and ATKyr_1_2G47170 and ATKyr_1_3G25330 and ATKyr_1_4G19940 and ATKyr_1_5G62610 and AtCg00510 and AtCg00630 and AtCg01060

103. Mehler reaction, oxygen reduction from PSI, EC 1.97.1.12
   O2, oxygen + Reduced ferredoxin + 0.0144818 prot_G00011 + 0.00779213 prot_G00239 + 0.0133628 prot_G00264 + 0.0101866 prot_G00285 + 0.00905254 prot_G00350 + 0.0110078 prot_G00480 + 0.00900086 prot_G00549 + 0.00904034 prot_G00951 + 0.0137037 prot_G01206 + 0.0110085 prot_G01556 + 0.028108 prot_G01610 + 0.0500043 prot_G01652 + 0.00296727 prot_P56768 + 0.00359532 prot_P56769 + 0.00648722 prot_P62090 → Oxidized ferredoxin + Superoxide  (chloroplast)
   Genes: ATKyr_1_CG10330 and ATKyr_1_CG10420 and ATKyr_1_1G12040 and ATKyr_1_1G17200 and ATKyr_1_1G37080 and ATKyr_1_1G37990 and ATKyr_1_1G51000 and ATKyr_1_2G21530 and ATKyr_1_2G47170 and ATKyr_1_3G25330 and ATKyr_1_4G19940 and ATKyr_1_5G62610 and AtCg00510 and AtCg00630 and AtCg01060

104. photosystem I, EC 1.97.1.12
   Oxidized ferredoxin + Photon + Reduced plastocyanin + 0.0144818 prot_G00011 + 0.00779213 prot_G00239 + 0.0133628 prot_G00264 + 0.0101866 prot_G00285 + 0.00905254 prot_G00350 + 0.0110078 prot_G00480 + 0.00900086 prot_G00549 + 0.00904034 prot_G00951 + 0.0137037 prot_G01206 + 0.0110085 prot_G01556 + 0.028108 prot_G01610 + 0.0500043 prot_G01652 + 0.00296727 prot_P56768 + 0.00359532 prot_P56769 + 0.00648722 prot_P62090 → Reduced ferredoxin + Oxidized plastocyanin  (chloroplast)
   Genes: ATKyr_1_CG10330 and ATKyr_1_CG10420 and ATKyr_1_1G12040 and ATKyr_1_1G17200 and ATKyr_1_1G37080 and ATKyr_1_1G37990 and ATKyr_1_1G51000 and ATKyr_1_2G21530 and ATKyr_1_2G47170 and ATKyr_1_3G25330 and ATKyr_1_4G19940 and ATKyr_1_5G62610 and AtCg00510 and AtCg00630 and AtCg01060

105. Mehler reaction, oxygen reduction from PSI, EC 1.97.1.12
   O2, oxygen + Reduced ferredoxin + 0.0144818 prot_G00011 + 0.00779213 prot_G00239 + 0.0133628 prot_G00264 + 0.0101866 prot_G00285 + 0.00905254 prot_G00350 + 0.0110078 prot_G00480 + 0.00900086 prot_G00549 + 0.00904034 prot_G00951 + 0.0137037 prot_G01206 + 0.0110085 prot_G01556 + 0.0496691 prot_G01612 + 0.0500043 prot_G01652 + 0.00296727 prot_P56768 + 0.00359532 prot_P56769 + 0.00648722 prot_P62090 → Oxidized ferredoxin + Superoxide  (chloroplast)
   Genes: ATKyr_1_CG10320 and ATKyr_1_CG10330 and ATKyr_1_1G12040 and ATKyr_1_1G17200 and ATKyr_1_1G37080 and ATKyr_1_1G37990 and ATKyr_1_1G51000 and ATKyr_1_2G21530 and ATKyr_1_2G47170 and ATKyr_1_3G25330 and ATKyr_1_4G19940 and ATKyr_1_5G62610 and AtCg00510 and AtCg00630 and AtCg01060

106. photosystem I, EC 1.97.1.12
   Oxidized ferredoxin + Photon + Reduced plastocyanin + 0.0144818 prot_G00011 + 0.00779213 prot_G00239 + 0.0133628 prot_G00264 + 0.0101866 prot_G00285 + 0.00905254 prot_G00350 + 0.0110078 prot_G00480 + 0.00900086 prot_G00549 + 0.00904034 prot_G00951 + 0.0137037 prot_G01206 + 0.0110085 prot_G01556 + 0.0496691 prot_G01612 + 0.0500043 prot_G01652 + 0.00296727 prot_P56768 + 0.00359532 prot_P56769 + 0.00648722 prot_P62090 → Reduced ferredoxin + Oxidized plastocyanin  (chloroplast)
   Genes: ATKyr_1_CG10320 and ATKyr_1_CG10330 and ATKyr_1_1G12040 and ATKyr_1_1G17200 and ATKyr_1_1G37080 and ATKyr_1_1G37990 and ATKyr_1_1G51000 and ATKyr_1_2G21530 and ATKyr_1_2G47170 and ATKyr_1_3G25330 and ATKyr_1_4G19940 and ATKyr_1_5G62610 and AtCg00510 and AtCg00630 and AtCg01060

107. Mehler reaction, oxygen reduction from PSI, EC 1.97.1.12
   O2, oxygen + Reduced ferredoxin + 0.0144818 prot_G00011 + 0.00779213 prot_G00239 + 0.0133628 prot_G00264 + 0.0101866 prot_G00285 + 0.00905254 prot_G00350 + 0.0110078 prot_G00480 + 0.00900086 prot_G00549 + 0.00904034 prot_G00951 + 0.0137037 prot_G01206 + 0.0110085 prot_G01556 + 0.0461929 prot_G01599 + 0.0500043 prot_G01649 + 0.00296727 prot_P56768 + 0.00359532 prot_P56769 + 0.00648722 prot_P62090 → Oxidized ferredoxin + Superoxide  (chloroplast)
   Genes: ATKyr_1_CG10210 and ATKyr_1_CG10440 and ATKyr_1_1G12040 and ATKyr_1_1G17200 and ATKyr_1_1G37080 and ATKyr_1_1G37990 and ATKyr_1_1G51000 and ATKyr_1_2G21530 and ATKyr_1_2G47170 and ATKyr_1_3G25330 and ATKyr_1_4G19940 and ATKyr_1_5G62610 and AtCg00510 and AtCg00630 and AtCg01060

108. photosystem I, EC 1.97.1.12
   Oxidized ferredoxin + Photon + Reduced plastocyanin + 0.0144818 prot_G00011 + 0.00779213 prot_G00239 + 0.0133628 prot_G00264 + 0.0101866 prot_G00285 + 0.00905254 prot_G00350 + 0.0110078 prot_G00480 + 0.00900086 prot_G00549 + 0.00904034 prot_G00951 + 0.0137037 prot_G01206 + 0.0110085 prot_G01556 + 0.0461929 prot_G01599 + 0.0500043 prot_G01649 + 0.00296727 prot_P56768 + 0.00359532 prot_P56769 + 0.00648722 prot_P62090 → Reduced ferredoxin + Oxidized plastocyanin  (chloroplast)
   Genes: ATKyr_1_CG10210 and ATKyr_1_CG10440 and ATKyr_1_1G12040 and ATKyr_1_1G17200 and ATKyr_1_1G37080 and ATKyr_1_1G37990 and ATKyr_1_1G51000 and ATKyr_1_2G21530 and ATKyr_1_2G47170 and ATKyr_1_3G25330 and ATKyr_1_4G19940 and ATKyr_1_5G62610 and AtCg00510 and AtCg00630 and AtCg01060

109. Mehler reaction, oxygen reduction from PSI, EC 1.97.1.12
   O2, oxygen + Reduced ferredoxin + 0.0144818 prot_G00011 + 0.00779213 prot_G00239 + 0.0133628 prot_G00264 + 0.0101866 prot_G00285 + 0.00905254 prot_G00350 + 0.0110078 prot_G00480 + 0.00900086 prot_G00549 + 0.00904034 prot_G00951 + 0.0137037 prot_G01206 + 0.0110085 prot_G01556 + 0.028108 prot_G01610 + 0.0293856 prot_G01650 + 0.00296727 prot_P56768 + 0.00359532 prot_P56769 + 0.00648722 prot_P62090 → Oxidized ferredoxin + Superoxide  (chloroplast)
   Genes: ATKyr_1_CG10220 and ATKyr_1_CG10420 and ATKyr_1_1G12040 and ATKyr_1_1G17200 and ATKyr_1_1G37080 and ATKyr_1_1G37990 and ATKyr_1_1G51000 and ATKyr_1_2G21530 and ATKyr_1_2G47170 and ATKyr_1_3G25330 and ATKyr_1_4G19940 and ATKyr_1_5G62610 and AtCg00510 and AtCg00630 and AtCg01060

110. photosystem I, EC 1.97.1.12
   Oxidized ferredoxin + Photon + Reduced plastocyanin + 0.0144818 prot_G00011 + 0.00779213 prot_G00239 + 0.0133628 prot_G00264 + 0.0101866 prot_G00285 + 0.00905254 prot_G00350 + 0.0110078 prot_G00480 + 0.00900086 prot_G00549 + 0.00904034 prot_G00951 + 0.0137037 prot_G01206 + 0.0110085 prot_G01556 + 0.028108 prot_G01610 + 0.0293856 prot_G01650 + 0.00296727 prot_P56768 + 0.00359532 prot_P56769 + 0.00648722 prot_P62090 → Reduced ferredoxin + Oxidized plastocyanin  (chloroplast)
   Genes: ATKyr_1_CG10220 and ATKyr_1_CG10420 and ATKyr_1_1G12040 and ATKyr_1_1G17200 and ATKyr_1_1G37080 and ATKyr_1_1G37990 and ATKyr_1_1G51000 and ATKyr_1_2G21530 and ATKyr_1_2G47170 and ATKyr_1_3G25330 and ATKyr_1_4G19940 and ATKyr_1_5G62610 and AtCg00510 and AtCg00630 and AtCg01060

111. Mehler reaction, oxygen reduction from PSI, EC 1.97.1.12
   O2, oxygen + Reduced ferredoxin + 0.0144818 prot_G00011 + 0.00779213 prot_G00239 + 0.0101866 prot_G00285 + 0.00905254 prot_G00350 + 0.0110078 prot_G00480 + 0.00904034 prot_G00951 + 0.01352 prot_G01022 + 0.00888745 prot_G01077 + 0.0137037 prot_G01206 + 0.0110085 prot_G01556 + 0.0496691 prot_G01612 + 0.0293856 prot_G01650 + 0.00296727 prot_P56768 + 0.00359532 prot_P56769 + 0.00648722 prot_P62090 → Oxidized ferredoxin + Superoxide  (chloroplast)
   Genes: ATKyr_1_CG10220 and ATKyr_1_CG10320 and ATKyr_1_1G17200 and ATKyr_1_1G37080 and ATKyr_1_1G37990 and ATKyr_1_1G51000 and ATKyr_1_2G47170 and ATKyr_1_3G25330 and ATKyr_1_4G13240 and ATKyr_1_4G19940 and ATKyr_1_4G36100 and ATKyr_1_5G62610 and AtCg00510 and AtCg00630 and AtCg01060

112. photosystem I, EC 1.97.1.12
   Oxidized ferredoxin + Photon + Reduced plastocyanin + 0.0144818 prot_G00011 + 0.00779213 prot_G00239 + 0.0101866 prot_G00285 + 0.00905254 prot_G00350 + 0.0110078 prot_G00480 + 0.00904034 prot_G00951 + 0.01352 prot_G01022 + 0.00888745 prot_G01077 + 0.0137037 prot_G01206 + 0.0110085 prot_G01556 + 0.0496691 prot_G01612 + 0.0293856 prot_G01650 + 0.00296727 prot_P56768 + 0.00359532 prot_P56769 + 0.00648722 prot_P62090 → Reduced ferredoxin + Oxidized plastocyanin  (chloroplast)
   Genes: ATKyr_1_CG10220 and ATKyr_1_CG10320 and ATKyr_1_1G17200 and ATKyr_1_1G37080 and ATKyr_1_1G37990 and ATKyr_1_1G51000 and ATKyr_1_2G47170 and ATKyr_1_3G25330 and ATKyr_1_4G13240 and ATKyr_1_4G19940 and ATKyr_1_4G36100 and ATKyr_1_5G62610 and AtCg00510 and AtCg00630 and AtCg01060

113. Mehler reaction, oxygen reduction from PSI, EC 1.97.1.12
   O2, oxygen + Reduced ferredoxin + 0.0144818 prot_G00011 + 0.00779213 prot_G00239 + 0.0133628 prot_G00264 + 0.0101866 prot_G00285 + 0.00905254 prot_G00350 + 0.0110078 prot_G00480 + 0.00900086 prot_G00549 + 0.00904034 prot_G00951 + 0.0137037 prot_G01206 + 0.0110085 prot_G01556 + 0.0496691 prot_G01612 + 0.0293856 prot_G01650 + 0.00296727 prot_P56768 + 0.00359532 prot_P56769 + 0.00648722 prot_P62090 → Oxidized ferredoxin + Superoxide  (chloroplast)
   Genes: ATKyr_1_CG10220 and ATKyr_1_CG10320 and ATKyr_1_1G12040 and ATKyr_1_1G17200 and ATKyr_1_1G37080 and ATKyr_1_1G37990 and ATKyr_1_1G51000 and ATKyr_1_2G21530 and ATKyr_1_2G47170 and ATKyr_1_3G25330 and ATKyr_1_4G19940 and ATKyr_1_5G62610 and AtCg00510 and AtCg00630 and AtCg01060

114. photosystem I, EC 1.97.1.12
   Oxidized ferredoxin + Photon + Reduced plastocyanin + 0.0144818 prot_G00011 + 0.00779213 prot_G00239 + 0.0133628 prot_G00264 + 0.0101866 prot_G00285 + 0.00905254 prot_G00350 + 0.0110078 prot_G00480 + 0.00900086 prot_G00549 + 0.00904034 prot_G00951 + 0.0137037 prot_G01206 + 0.0110085 prot_G01556 + 0.0496691 prot_G01612 + 0.0293856 prot_G01650 + 0.00296727 prot_P56768 + 0.00359532 prot_P56769 + 0.00648722 prot_P62090 → Reduced ferredoxin + Oxidized plastocyanin  (chloroplast)
   Genes: ATKyr_1_CG10220 and ATKyr_1_CG10320 and ATKyr_1_1G12040 and ATKyr_1_1G17200 and ATKyr_1_1G37080 and ATKyr_1_1G37990 and ATKyr_1_1G51000 and ATKyr_1_2G21530 and ATKyr_1_2G47170 and ATKyr_1_3G25330 and ATKyr_1_4G19940 and ATKyr_1_5G62610 and AtCg00510 and AtCg00630 and AtCg01060

115. Mehler reaction, oxygen reduction from PSI, EC 1.97.1.12
   O2, oxygen + Reduced ferredoxin + 0.0144818 prot_G00011 + 0.00779213 prot_G00239 + 0.0133628 prot_G00264 + 0.0101866 prot_G00285 + 0.00905254 prot_G00350 + 0.0110078 prot_G00480 + 0.00900086 prot_G00549 + 0.00904034 prot_G00951 + 0.0137037 prot_G01206 + 0.0110085 prot_G01556 + 0.0461929 prot_G01599 + 0.0500043 prot_G01652 + 0.00296727 prot_P56768 + 0.00359532 prot_P56769 + 0.00648722 prot_P62090 → Oxidized ferredoxin + Superoxide  (chloroplast)
   Genes: ATKyr_1_CG10210 and ATKyr_1_CG10330 and ATKyr_1_1G12040 and ATKyr_1_1G17200 and ATKyr_1_1G37080 and ATKyr_1_1G37990 and ATKyr_1_1G51000 and ATKyr_1_2G21530 and ATKyr_1_2G47170 and ATKyr_1_3G25330 and ATKyr_1_4G19940 and ATKyr_1_5G62610 and AtCg00510 and AtCg00630 and AtCg01060

116. photosystem I, EC 1.97.1.12
   Oxidized ferredoxin + Photon + Reduced plastocyanin + 0.0144818 prot_G00011 + 0.00779213 prot_G00239 + 0.0133628 prot_G00264 + 0.0101866 prot_G00285 + 0.00905254 prot_G00350 + 0.0110078 prot_G00480 + 0.00900086 prot_G00549 + 0.00904034 prot_G00951 + 0.0137037 prot_G01206 + 0.0110085 prot_G01556 + 0.0461929 prot_G01599 + 0.0500043 prot_G01652 + 0.00296727 prot_P56768 + 0.00359532 prot_P56769 + 0.00648722 prot_P62090 → Reduced ferredoxin + Oxidized plastocyanin  (chloroplast)
   Genes: ATKyr_1_CG10210 and ATKyr_1_CG10330 and ATKyr_1_1G12040 and ATKyr_1_1G17200 and ATKyr_1_1G37080 and ATKyr_1_1G37990 and ATKyr_1_1G51000 and ATKyr_1_2G21530 and ATKyr_1_2G47170 and ATKyr_1_3G25330 and ATKyr_1_4G19940 and ATKyr_1_5G62610 and AtCg00510 and AtCg00630 and AtCg01060

117. Mehler reaction, oxygen reduction from PSI, EC 1.97.1.12
   O2, oxygen + Reduced ferredoxin + 0.0144818 prot_G00011 + 0.00779213 prot_G00239 + 0.0133628 prot_G00264 + 0.0101866 prot_G00285 + 0.00905254 prot_G00350 + 0.0110078 prot_G00480 + 0.00900086 prot_G00549 + 0.00904034 prot_G00951 + 0.0137037 prot_G01206 + 0.0110085 prot_G01556 + 0.0461929 prot_G01599 + 0.0293856 prot_G01650 + 0.00296727 prot_P56768 + 0.00359532 prot_P56769 + 0.00648722 prot_P62090 → Oxidized ferredoxin + Superoxide  (chloroplast)
   Genes: ATKyr_1_CG10210 and ATKyr_1_CG10220 and ATKyr_1_1G12040 and ATKyr_1_1G17200 and ATKyr_1_1G37080 and ATKyr_1_1G37990 and ATKyr_1_1G51000 and ATKyr_1_2G21530 and ATKyr_1_2G47170 and ATKyr_1_3G25330 and ATKyr_1_4G19940 and ATKyr_1_5G62610 and AtCg00510 and AtCg00630 and AtCg01060